# Degradation of aromatic compounds - Candidatus Hydrogenisulfobacillus filiaventi
KEGG pathway hfv01220
Organism: Candidatus Hydrogenisulfobacillus filiaventi (Prokaryotes > Bacteria > Clostridia > Hydrogenisulfobacillus)
Derived from the reference map by orthology, which does not show that the pathway is active here.
Class: Pathway map

Microorganisms are known to be capable of degrading diverse chemical substances including man-made chemicals in the environment that are mostly aromatic compounds. This diagram illustrates combination patterns of reaction modules for biodegradation of aromatic compounds, consisting of three main types of ring dihydroxylation modules, followed by meta- or ortho-cleavage modules, together with an optional preprocessing module for converting methyl group to carboxyl group on the aromatic ring.

Reactions
* p-Cumate => cis-2,3-Dihydroxy-2,3-dihydro-p-cumate. p-Cumate + Oxygen + NADH + H+ <=> cis-2,3-Dihydroxy-2,3-dihydro-p-cumate + NAD+ (R05247, EC 1.14.12.25). Catalysed by p-cumate 2,3-dioxygenase ferredoxin component: R50_1432.
* 2-Carboxy-2,5-dihydro-5-oxofuran-2-acetate => 2-Oxo-2,3-dihydrofuran-5-acetate. 2-Carboxy-2,5-dihydro-5-oxofuran-2-acetate <=> 2-Oxo-2,3-dihydrofuran-5-acetate + CO2 (R03470, EC 4.1.1.44). Catalysed by 4-carboxymuconolactone decarboxylase: R50_0012.
* 1-Hydroxymethylnaphthalene => 1-Naphthaldehyde. 1-Hydroxymethylnaphthalene + NAD+ <=> 1-Naphthaldehyde + NADH + H+ (R06917, EC 1.1.1.1). Catalysed by alcohol dehydrogenase, propanol-preferring: adhA (R50_0411).
* (2-Naphthyl)methanol => 2-Naphthaldehyde. (2-Naphthyl)methanol + NAD+ <=> 2-Naphthaldehyde + NADH + H+ (R06927, EC 1.1.1.1). Catalysed by alcohol dehydrogenase, propanol-preferring: adhA.
